MetaCyc:pyrimidine ribonucleotides interconversion in an organism or community that the file does not name
Subsystem of Model Exported from COBRA Toolbox (emilpaulitz/PCM), a genome-scale metabolic model of an organism or community that the file does not name. It holds 4 reactions and 2 genes.

1. ATP:UMP phosphotransferase, EC 2.7.4.14, 2.7.4.22
   Adenosine 5-triphosphate + Uridine 5-phosphate <-> Adenosine 5-diphosphate + Uridine diphosphate  (chloroplast)
   Genes: At3g18680

2. ATP:CMP phosphotransferase, EC 2.7.4.14, 2.7.4.25
   Adenosine 5-triphosphate + Cytidine 5-monophosphate <-> Adenosine 5-diphosphate + CDP  (chloroplast)
   Note: Imported from aragem model, gpr from Uniprot

3. ATP:CDP phosphotransferase, EC 2.7.4.6
   Adenosine 5-triphosphate + CDP -> Adenosine 5-diphosphate + Cytidine triphosphate  (chloroplast)
   Genes: ATJea_5G62020

4. ATP:UDP phosphotransferase, EC 2.7.4.6
   Adenosine 5-triphosphate + Uridine diphosphate -> Adenosine 5-diphosphate + Uridine triphosphate  (chloroplast)
   Genes: ATJea_5G62020

Genes: ATJea_5G62020, At3g18680